One subsystem of Lactobacillus parabuchneri DSM 5707 = NBRC 107865 (Tjmoutinho/Lactobacillus), a genome-scale metabolic model of Lentilactobacillus parabuchneri DSM 5707 = NBRC 107865: 9 reactions and 10 genes.
The model file names no subsystems; reactions are grouped by the subsystem or pathway that their identifiers have in BiGG, VMH, KEGG or MetaCyc, so a group may be only a fragment of its pathway.

1. sn-Glycero-3-phosphocholine glycerophosphohydrolase, EC 3.1.4.2, 3.1.4.46
   H2O + Glycerophosphocholine -> H+ + Glycerol-3-phosphate + Choline  (cytosol)
   Genes: 1423784_._5_._peg_._1258 or 1423784_._5_._peg_._1367 or 1423784_._5_._peg_._2158 or 1423784_._5_._peg_._574

2. sn-Glycerol-3-phosphate:NADP+ 2-oxidoreductase, EC 1.1.1.94
   NADP + Glycerol-3-phosphate <-> NADPH + H+ + Glycerone-phosphate  (cytosol)
   Genes: 1423784_._5_._peg_._1768 or 1423784_._5_._peg_._1768

3. sn-Glycerol-3-phosphate:NAD+ 2-oxidoreductase, EC 1.1.1.8, 1.1.1.94
   NAD + Glycerol-3-phosphate <-> NADH + H+ + Glycerone-phosphate  (cytosol)
   Genes: 1423784_._5_._peg_._1768 or 1423784_._5_._peg_._1768

4. Acyl-CoA:glycerone-phosphate O-acyltransferase, EC 2.3.1.42
   Glycerone-phosphate + Acyl-CoA <-> CoA + Acylglycerone phosphate  (cytosol)
   Genes: 1423784_._5_._peg_._761

5. sn-Glycero-3-phosphoethanolamine glycerophosphohydrolase, EC 3.1.4.2, 3.1.4.46
   H2O + Glycerophosphoethanolamine <-> H+ + Glycerol-3-phosphate + Aminoethanol  (cytosol)
   Genes: 1423784_._5_._peg_._1258 or 1423784_._5_._peg_._1367 or 1423784_._5_._peg_._2158 or 1423784_._5_._peg_._574

6. CTP:sn-glycerol-3-phosphate cytidylyltransferase, EC 2.7.7.39
   CTP + Glycerol-3-phosphate <-> PPi + CDPglycerol  (cytosol)
   Genes: 1423784_._5_._peg_._1504

7. ethanolamine ammonia-lyase (acetaldehyde-forming), EC 4.3.1.7
   Aminoethanol <-> NH3 + Acetaldehyde  (cytosol)
   Genes: 1423784_._5_._peg_._399

8. ATP:choline phosphotransferase, EC 2.7.1.32
   ATP + Choline <-> ADP + H+ + Phosphocholine  (cytosol)
   Genes: 1423784_._5_._peg_._6

9. CTP:ethanolamine-phosphate cytidylyltransferase, EC 2.7.7.14
   CTP + Phosphoethanolamine <-> PPi + CDPethanolamine  (cytosol)
   Genes: 1423784_._5_._peg_._641

Subsystem: Glycerophospholipid metabolism